One subsystem of AGORA2 Helicobacter pylori GAM100Ai, a genome-scale metabolic model of Helicobacter pylori GAM100Ai, version 2.01: 11 reactions and 25 genes.
Reactions are grouped by the subsystem they have in other AGORA2 strains.

1. Amide hydrolase
   Amide + H2O <-> R total + Ammonium  (cytoplasm)
   Genes: HMPREF1391_RS05620

2. cyclic 2,3-diphosphoglycerate synthase
   2,3-bisphosphonato-D-glycerate(5-) + ATP + H+ <-> ADP + Cyclic 2,3-bisphospho-D-glycerate + phosphate  (cytoplasm)
   Genes: HMPREF1391_RS03260

3. D-Glyceraldehyde 3-phosphate phosphatase
   L-arginine + Glyceraldehyde 3-phosphate <-> H+ + L-N2-(2-Carboxyethyl)arginine + phosphate  (cytoplasm)
   Genes: WP_001918560.1 or HMPREF1391_RS07260

4. Carboxylic Acid Dissociation, EC 4.2.1.1
   CO2 + H2O <-> H+ + Bicarbonate  (cytoplasm)
   Genes: HMPREF1391_RS08710 or HMPREF1391_RS04670 or WP_001918646.1

5. S-Adenosyl-L-Methionine:tRNA Guanine N7-Methyltransferase;, EC 2.1.1.33
   tRNA-Containing-N7-Methylguanine + S-Adenosyl-L-homocysteine + H+ <-> tRNA-Guanine + S-Adenosyl-L-methionine  (cytoplasm)
   Genes: WP_002206413.1 or WP_001918839.1 or WP_001918597.1 or WP_001918600.1 or WP_001918576.1 or WP_001917709.1 or WP_001050907.1 or WP_001918585.1 or WP_001918679.1

6. Aminoacyl-tRNA Aminoacylhydrolase, EC 3.1.1.29
   N-Substituted-Aminoacyl-tRNA + H2O -> N-Substituted-Amino-Acid + tRNA  (cytoplasm)
   Genes: HMPREF1391_RS05005

7. alcohol:NAD+ oxidoreductase
   2-Hydroxymethylnaphthalene + NAD+ <-> 2-Naphthaldehyde + H+ + NADH  (cytoplasm)
   Genes: HMPREF1391_RS06225 or WP_025449368.1 or WP_025449451.1 or HMPREF1391_RS09985

8. alcohol:NAD+ oxidoreductase
   1-Hydroxymethylnaphthalene + NAD+ <-> 1-Naphthaldehyde + H+ + NADH  (cytoplasm)
   Genes: HMPREF1391_RS06225 or WP_025449451.1 or WP_025449368.1 or HMPREF1391_RS09985

9. primary_alcohol:NAD+ oxidoreductase
   Primary alcohol + NAD+ <-> Aldehyde + H+ + NADH  (cytoplasm)
   Genes: HMPREF1391_RS09985 or HMPREF1391_RS06225 or WP_025449368.1 or WP_025449451.1

10. Peroxidase (Multiple Substrates), EC 1.11.1.21, 1.11.1.6, 1.11.1.7
   Hydrogen peroxide + methanol -> formaldehyde + 2 H2O  (cytoplasm)
   Genes: HMPREF1391_RS06940 or WP_000247377.1 or HMPREF1391_RS04210 or WP_000961634.1

11. Secondary_alcohol:NAD+ oxidoreductase
   Secondary alcohol + NAD+ <-> H+ + Ketone + NADH  (cytoplasm)
   Genes: WP_025449368.1 or WP_025449451.1 or HMPREF1391_RS06225 or HMPREF1391_RS09985

Genes: HMPREF1391_RS05620, HMPREF1391_RS03260, WP_001918560.1, HMPREF1391_RS07260, HMPREF1391_RS08710, HMPREF1391_RS04670, WP_001918646.1, WP_002206413.1, WP_001918839.1, WP_001918597.1, WP_001918600.1, WP_001918576.1, WP_001917709.1, WP_001050907.1, WP_001918585.1, WP_001918679.1, HMPREF1391_RS05005, HMPREF1391_RS06225, WP_025449368.1, WP_025449451.1, HMPREF1391_RS09985, HMPREF1391_RS06940, WP_000247377.1, HMPREF1391_RS04210, WP_000961634.1

Subsystem: Miscellaneous